Generated by homology with MetaCyc database (JunGeng/Microbiota-D3): dTDP-L-daunosamine biosynthesis
Organism: Parasutterella excrementihominis YIT 11859
3 reactions and 3 genes.

1. glucose-1-phosphate thymidylyltransferase;dTDP-glucose pyrophosphorylase (DTDPGLUCOSEPP-RXN), EC 2.7.7.24
   alpha-D-glucopyranose 1-phosphate + H+ + dTTP → dTDP-alpha-D-glucose + diphosphate  (system)
   Genes: rfbA

2. dTDP-glucose 4,6-dehydratase;dTDP-D-glucose 4,6-dehydratase;dTDP-glucose-4,6-dehydratase (DTDPGLUCDEHYDRAT-RXN), EC 4.2.1.46
   dTDP-alpha-D-glucose → dTDP-4-dehydro-6-deoxy-alpha-D-glucopyranose + H2O  (system)
   Genes: WP_008811142.1

3. dTDP-4-dehydro-6-deoxy-alpha-D-glucose 3,5-epimerase;dTDP-4-dehydrorhamnose 3,5-epimerase;dTDP-4-keto-6-deoxyglucose 3,5-epimerase;dTDP-4-dehydro-6-deoxy-glucose-3,5-epimerase;dTDP-alpha-L-rhamnose synthase (DTDPDEHYDRHAMEPIM-RXN), EC 5.1.3.13
   dTDP-4-dehydro-6-deoxy-alpha-D-glucopyranose → dTDP-4-dehydro-beta-L-rhamnose  (system)
   Genes: rfbC